One subsystem of AGORA2 Carnobacterium maltaromaticum DSM 20722, a genome-scale metabolic model of Carnobacterium maltaromaticum DSM 20722, version 2.01: 7 reactions and 10 genes.

1. D-Fructose 1-Phosphate D-Glyceraldehyde-3-Phosphate-Lyase, EC 4.1.2.13
   D-Fructose 1-phosphate ⇌ Dihydroxyacetone phosphate + D-Glyceraldehyde  (cytosol)
   Genes: IV75_RS10480 or IV75_RS09115

2. Hexokinase (D-Mannose:ATP), EC 2.7.1.1, 2.7.1.7
   ATP + D-Mannose → ADP + H+ + D-Mannose 6-phosphate  (cytosol)

3. Mannose-6-Phosphate Isomerase, EC 5.3.1.8
   D-Mannose 6-phosphate ⇌ D-Fructose 6-phosphate  (cytosol)
   Genes: IV75_RS10995 or IV75_RS03370

4. mannitol-1-phosphate 5-dehydrogenase, EC 1.1.1.17
   D-Mannitol 1-phosphate + NAD+ ⇌ D-Fructose 6-phosphate + H+ + NADH  (cytosol)
   Genes: IV75_RS02860

5. Phosphomannomutase, EC 5.4.2.8
   D-Mannose 1-phosphate ⇌ D-Mannose 6-phosphate  (cytosol)
   Genes: IV75_RS14080 or IV75_RS07200

6. Hexokinase (D-Fructose:ATP), EC 2.7.1.1, 2.7.1.4
   ATP + D-Fructose → ADP + D-Fructose 6-phosphate + H+  (cytosol)
   Genes: IV75_RS05925 or IV75_RS12100

7. Alpha-galactosidase (EC 3.2.1.22)
   H2O + mannotriose (beta-1,4) ⇌ D-Galactose + Melibiose  (cytosol)
   Genes: IV75_RS13110

Genes: IV75_RS10480, IV75_RS09115, IV75_RS05925, IV75_RS12100, IV75_RS02860, IV75_RS10995, IV75_RS03370, IV75_RS13110, IV75_RS14080, IV75_RS07200

Subsystem: Fructose and mannose metabolism